One subsystem of bin17.mdl (vicru93/Community-scale-metabolic-modelling-in-AD), a genome-scale metabolic model of an organism or community that the file does not name: 5 reactions and 4 genes.
The model file names no subsystems; reactions are grouped by the subsystem or pathway that their identifiers have in BiGG, VMH, KEGG or MetaCyc, so a group may be only a fragment of its pathway.

- UTP + D-Tagatose 6-phosphate => UDP + H+ + D-Tagatose 1,6-biphosphate in the cytosol. UTP:D-Tagatose 6-phosphate 1-phosphotransferase (EC 2.7.1.11), encoded by bin17.fa_assembly.RAST.CDS.1754_mRNA and bin17.fa_assembly.RAST.CDS.1754.
- ATP + D-Tagatose 6-phosphate <=> ADP + H+ + D-Tagatose 1,6-biphosphate in the cytosol. ATP:D-tagatose-6-phosphate 1-phosphotransferase (EC 2.7.1.56, 2.7.1.144, 2.7.1.11), encoded by bin17.fa_assembly.RAST.CDS.1754_mRNA and bin17.fa_assembly.RAST.CDS.1754.
- ITP + D-Tagatose 6-phosphate <=> H+ + IDP + D-Tagatose 1,6-biphosphate in the cytosol. ITP:D-Tagatose 6-phosphate 1-phosphotransferase (EC 2.7.1.11), encoded by bin17.fa_assembly.RAST.CDS.1754_mRNA and bin17.fa_assembly.RAST.CDS.1754.
- CTP + D-Tagatose 6-phosphate => H+ + CDP + D-Tagatose 1,6-biphosphate in the cytosol. CTP:D-Tagatose 6-phosphate 1-phosphotransferase (EC 2.7.1.11), encoded by bin17.fa_assembly.RAST.CDS.1754_mRNA and bin17.fa_assembly.RAST.CDS.1754.
- UDP-glucose <=> UDP-galactose in the cytosol. UDPglucose 4-epimerase (EC 5.1.3.2), encoded by bin17.fa_assembly.RAST.CDS.1362 and bin17.fa_assembly.RAST.CDS.1362_mRNA.

Genes: bin17.fa_assembly.RAST.CDS.1754_mRNA, bin17.fa_assembly.RAST.CDS.1754, bin17.fa_assembly.RAST.CDS.1362, bin17.fa_assembly.RAST.CDS.1362_mRNA

Subsystem: Galactose metabolism